Pathway: Porphyrin metabolism - Helicobacter pylori 52
KEGG pathway hpz00860
Organism: Helicobacter pylori 52 (Prokaryotes > Bacteria > Campylobacterota > Helicobacter)
Derived from the reference map by orthology, which does not show that the pathway is active here.
Class: Metabolism > Metabolism of cofactors and vitamins

Heme biosynthesis, plants and bacteria, glutamate => heme (module M00121, complete in this genome):
1. L-Glutamate => L-Glutamyl-tRNA(Glu). tRNA(Glu) + L-Glutamate + ATP <=> L-Glutamyl-tRNA(Glu) + Diphosphate + AMP (R05578, EC 6.1.1.17). Catalysed by glutamyl-tRNA synthetase: gltX (HPKB_0457).
2. L-Glutamyl-tRNA(Glu) => (S)-4-Amino-5-oxopentanoate. L-Glutamyl-tRNA(Glu) + NADPH + H+ <=> (S)-4-Amino-5-oxopentanoate + tRNA(Glu) + NADP+ (R04109, EC 1.2.1.70). Catalysed by glutamyl-tRNA reductase: hemA (HPKB_0249).
3. (S)-4-Amino-5-oxopentanoate => 5-Aminolevulinate. 5-Aminolevulinate <=> (S)-4-Amino-5-oxopentanoate (R02272, EC 5.4.3.8). Catalysed by glutamate-1-semialdehyde 2,1-aminomutase: HPKB_0317.
4. 5-Aminolevulinate => Porphobilinogen. 2 5-Aminolevulinate <=> Porphobilinogen + 2 H2O (R00036, EC 4.2.1.24). Catalysed by porphobilinogen synthase: hemB (HPKB_0170).
5. Porphobilinogen => Hydroxymethylbilane. 4 Porphobilinogen + H2O <=> Hydroxymethylbilane + 4 Ammonia (R00084, EC 2.5.1.61). Catalysed by hydroxymethylbilane synthase: hemC (HPKB_0247).
6. Hydroxymethylbilane => Uroporphyrinogen III. Hydroxymethylbilane <=> Uroporphyrinogen III + H2O (R03165, EC 4.2.1.75). Catalysed by uroporphyrinogen-III synthase: hemD (HPKB_1160).
7. Uroporphyrinogen III => Coproporphyrinogen III. Uroporphyrinogen III <=> Coproporphyrinogen III + 4 CO2 (R03197, EC 4.1.1.37). Catalysed by uroporphyrinogen decarboxylase: hemE (HPKB_0738).
8. Coproporphyrinogen III => Protoporphyrinogen IX. Coproporphyrinogen III + 2 S-Adenosyl-L-methionine <=> Protoporphyrinogen IX + 2 CO2 + 2 L-Methionine + 2 5'-Deoxyadenosine (R06895, EC 1.3.98.3). Catalysed by oxygen-independent coproporphyrinogen III oxidase: hemN (HPKB_0679).
9. Protoporphyrinogen IX => Protoporphyrin. Protoporphyrinogen IX + 3 Acceptor <=> Protoporphyrin + 3 Reduced acceptor (R12605, EC 1.3.99.-). Catalysed by protoporphyrinogen IX oxidase: HPKB_1388.
10. Protoporphyrin => Heme. Protoporphyrin + Fe2+ <=> Heme + 2 H+ (R00310, EC 4.98.1.1). Catalysed by protoporphyrin/coproporphyrin ferrochelatase: hemH (HPKB_1007).

Further reactions:
Coproporphyrin III => Fe-coproporphyrin III. Fe-coproporphyrin III + 2 H+ <=> Coproporphyrin III + Fe2+ (R11329, EC 4.99.1.9). Catalysed by protoporphyrin/coproporphyrin ferrochelatase: hemH.
Uroporphyrinogen I => Coproporphyrinogen I. Uroporphyrinogen I <=> Coproporphyrinogen I + 4 CO2 (R04972, EC 4.1.1.37). Catalysed by uroporphyrinogen decarboxylase: hemE.
Heme => Biliverdin-IX-delta + Fe2+. Heme + 3 Reduced acceptor + 3 Oxygen <=> Biliverdin-IX-delta + CO + Fe2+ + 3 Acceptor + 3 H2O (R11816, EC 1.14.99.58). Catalysed by heme oxygenase (biliverdin-IX-beta and delta-forming): HPKB_0325.
Heme => Biliverdin-IX-beta + Fe2+. Heme + 3 Reduced acceptor + 3 Oxygen <=> Biliverdin-IX-beta + CO + Fe2+ + 3 Acceptor + 3 H2O (R11817, EC 1.14.99.58). Catalysed by heme oxygenase (biliverdin-IX-beta and delta-forming): HPKB_0325.

Modules complete in this genome:
Heme biosynthesis, plants and bacteria, glutamate => heme (M00121)
